One subsystem of P3_G1 (Mvgnu/glyclact), a genome-scale metabolic model of an organism or community that the file does not name: 3 reactions and 1 gene.
The model file names no subsystems; reactions are grouped by the subsystem or pathway that their identifiers have in BiGG, VMH, KEGG or MetaCyc, so a group may be only a fragment of its pathway.

reaction | equation | compartment | EC | gene rule | PMID
Alpha-glucuronidase, de-branching xylan | H2O + Xylan (4 backbone units, 1 glcur side chain) ⇌ D-Glucuronate + Xylotetraose | cytosol | - | - | -
Exo-xylosidase | 3 H2O + Xylotetraose ⇌ 4 D-Xylose | cytosol | - | GNFGEFAM_01068 | -
Exo-xylosidase | H2O + Xylobiose ⇌ 2 D-Xylose | cytosol | - | GNFGEFAM_01068 | -

Subsystem: Xylan Metabolism